Metabolic pathways - Bacillus anthracis HYU01 (part 7 of 8)
KEGG pathway banh01100
Organism: Bacillus anthracis HYU01 (Prokaryotes > Bacteria > Bacilli > Bacillus)
Genes are placed on KEGG's reference pathway by orthology. The organism may not use every step.

## Further reactions
  UMP <=> Uridine. dGTP + Uridine <=> dGDP + UMP (R01880). Catalysed by uridine kinase: HYU01_14875, HYU01_15155, HYU01_22475.
  UMP <=> Uridine. dTTP + Uridine <=> dTDP + UMP (R02097). Catalysed by uridine kinase: HYU01_14875, HYU01_15155, HYU01_22475.
  UMP <=> Uridine. dCTP + Uridine <=> dCDP + UMP (R02327). Catalysed by uridine kinase: HYU01_14875, HYU01_15155, HYU01_22475.
  UMP <=> Uridine. dUTP + Uridine <=> dUDP + UMP (R02332). Catalysed by uridine kinase: HYU01_14875, HYU01_15155, HYU01_22475.
  Thiamin diphosphate <=> Thiamin monophosphate. Thiamin diphosphate + H2O <=> Thiamin monophosphate + Orthophosphate (R00615, EC 3.6.1.-). Catalysed by ribosome biogenesis GTPase / thiamine phosphate phosphatase: HYU01_10055, HYU01_19550.
  Thiamin diphosphate <=> Thiamin triphosphate. Thiamin diphosphate + ADP <=> Thiamin triphosphate + AMP (R11319, EC 2.7.4.3). Catalysed by adenylate kinase: HYU01_00710.
  1-Phosphatidyl-D-myo-inositol <=> Inositol 1-phosphate. 1-Phosphatidyl-D-myo-inositol + H2O <=> Inositol 1-phosphate + 1,2-Diacyl-sn-glycerol (R03332, EC 3.1.4.3, 4.6.1.13). Catalysed by phospholipase C: HYU01_03645; 1-phosphatidylinositol phosphodiesterase: HYU01_19010.
  Inositol 1-phosphate <=> myo-Inositol. Inositol 1-phosphate + H2O <=> myo-Inositol + Orthophosphate (R01185, EC 3.1.3.25). Catalysed by myo-inositol-1(or 4)-monophosphatase: HYU01_20390.
  myo-Inositol <=> 2,4,6/3,5-Pentahydroxycyclohexanone. myo-Inositol + NAD+ <=> 2,4,6/3,5-Pentahydroxycyclohexanone + NADH + H+ (R01183, EC 1.1.1.18). Catalysed by myo-inositol 2-dehydrogenase / D-chiro-inositol 1-dehydrogenase: HYU01_12465.
  2,4,6/3,5-Pentahydroxycyclohexanone <=> 3D-3,5/4-Trihydroxycyclohexane-1,2-dione. 2,4,6/3,5-Pentahydroxycyclohexanone <=> 3D-3,5/4-Trihydroxycyclohexane-1,2-dione + H2O (R02782, EC 4.2.1.44). Catalysed by inosose dehydratase: HYU01_12485.
  3D-3,5/4-Trihydroxycyclohexane-1,2-dione <=> 5-Deoxy-D-glucuronate. 3D-3,5/4-Trihydroxycyclohexane-1,2-dione + H2O <=> 5-Deoxy-D-glucuronate (R08603, EC 3.7.1.22). Catalysed by 3D-(3,5/4)-trihydroxycyclohexane-1,2-dione acylhydrolase (decyclizing): HYU01_12480.
  Links Menaquinol and Menaquinone. 2 Menaquinol + Oxygen + n H+ <=> 2 Menaquinone + 2 H2O + n H+ (R09492, EC 7.1.1.5). Catalysed by cytochrome aa3-600 menaquinol oxidase subunit II: HYU01_03775; cytochrome aa3-600 menaquinol oxidase subunit I: HYU01_03770; cytochrome aa3-600 menaquinol oxidase subunit III: HYU01_03765; cytochrome aa3-600 menaquinol oxidase subunit IV: HYU01_03760.
  Menaquinone <=> Menaquinol. Menaquinone + H+ + NADH <=> Menaquinol + NAD+ (R02964, EC 1.6.5.2). Catalysed by NAD(P)H dehydrogenase (quinone): HYU01_16470, HYU01_25395.
  2-Polyprenyl-6-methoxy-1,4-benzoquinone <=> 2-Polyprenyl-3-methyl-6-methoxy-1,4-benzoquinone. 2-Polyprenyl-6-methoxy-1,4-benzoquinone + S-Adenosyl-L-methionine <=> 2-Polyprenyl-3-methyl-6-methoxy-1,4-benzoquinone + S-Adenosyl-L-homocysteine (R08774). Catalysed by demethylmenaquinone methyltransferase / 2-methoxy-6-polyprenyl-1,4-benzoquinol methylase: HYU01_07775.
  Links Ubiquinol and Ubiquinone. 2 Ubiquinol + Oxygen + 4 H+ <=> 2 Ubiquinone + 2 H2O + 4 H+ (R11325, EC 7.1.1.7). Catalysed by cytochrome bd ubiquinol oxidase subunit I: HYU01_09740, HYU01_24585, HYU01_26665; cytochrome bd ubiquinol oxidase subunit II: HYU01_09745, HYU01_20495, HYU01_24590, HYU01_26670.
  L-Homocysteine <=> Hydrogen sulfide. L-Homocysteine + H2O <=> Hydrogen sulfide + Ammonia + 2-Oxobutanoate (R01283, EC 4.4.1.2). Catalysed by cystathionine gamma-lyase / homocysteine desulfhydrase: HYU01_22435.
  meso-2,6-Diaminoheptanedioate <=> UDP-N-acetylmuramoyl-L-alanyl-gamma-D-glutamyl-meso-2,6-diaminopimelate. ATP + UDP-N-acetylmuramoyl-L-alanyl-D-glutamate + meso-2,6-Diaminoheptanedioate <=> ADP + Orthophosphate + UDP-N-acetylmuramoyl-L-alanyl-gamma-D-glutamyl-meso-2,6-diaminopimelate (R02788, EC 6.3.2.13). Catalysed by UDP-N-acetylmuramoyl-L-alanyl-D-glutamate--2,6-diaminopimelate ligase: HYU01_12855, HYU01_19820.
  UDP-N-acetylmuramoyl-L-alanyl-gamma-D-glutamyl-meso-2,6-diaminopimelate <=> UDP-N-acetylmuramoyl-L-alanyl-D-glutamyl-6-carboxy-L-lysyl-D-alanyl-D-alanine. ATP + UDP-N-acetylmuramoyl-L-alanyl-gamma-D-glutamyl-meso-2,6-diaminopimelate + D-Alanyl-D-alanine <=> ADP + Orthophosphate + UDP-N-acetylmuramoyl-L-alanyl-D-glutamyl-6-carboxy-L-lysyl-D-alanyl-D-alanine (R04617, EC 6.3.2.10). Catalysed by UDP-N-acetylmuramoyl-tripeptide--D-alanyl-D-alanine ligase: HYU01_01310, HYU01_10905.
  UDP-N-acetylmuramoyl-L-alanyl-D-glutamyl-6-carboxy-L-lysyl-D-alanyl-D-alanine <=> Undecaprenyl-diphospho-N-acetylmuramoyl-L-alanyl-D-glutamyl-meso-2,6-diaminopimeloyl-D-alanyl-D-alanine. UDP-N-acetylmuramoyl-L-alanyl-D-glutamyl-6-carboxy-L-lysyl-D-alanyl-D-alanine + di-trans,poly-cis-Undecaprenyl phosphate <=> UMP + Undecaprenyl-diphospho-N-acetylmuramoyl-L-alanyl-D-glutamyl-meso-2,6-diaminopimeloyl-D-alanyl-D-alanine (R05630, EC 2.7.8.13). Catalysed by phospho-N-acetylmuramoyl-pentapeptide-transferase: HYU01_19815.
  Undecaprenyl-diphospho-N-acetylmuramoyl-L-alanyl-D-glutamyl-meso-2,6-diaminopimeloyl-D-alanyl-D-alanine <=> Undecaprenyl-diphospho-N-acetylmuramoyl-(N-acetylglucosamine)-L-alanyl-D-glutamyl-meso-2,6-diaminopimeloyl-D-alanyl-D-alanine. Undecaprenyl-diphospho-N-acetylmuramoyl-L-alanyl-D-glutamyl-meso-2,6-diaminopimeloyl-D-alanyl-D-alanine + UDP-N-acetyl-alpha-D-glucosamine <=> Undecaprenyl-diphospho-N-acetylmuramoyl-(N-acetylglucosamine)-L-alanyl-D-glutamyl-meso-2,6-diaminopimeloyl-D-alanyl-D-alanine + UDP (R05032, EC 2.4.1.227). Catalysed by UDP-N-acetylglucosamine--N-acetylmuramyl-(pentapeptide) pyrophosphoryl-undecaprenol N-acetylglucosamine transferase: HYU01_19800, HYU01_21840.
  Sucrose <=> D-Glucose + D-Fructose. Sucrose + H2O <=> D-Fructose + D-Glucose (R00801, EC 3.2.1.10, 3.2.1.20, 3.2.1.26). Catalysed by oligo-1,6-glucosidase: HYU01_20675; alpha-glucosidase: HYU01_02010; beta-fructofuranosidase: HYU01_04135.
  alpha,alpha'-Trehalose 6-phosphate <=> D-Glucose. H2O + alpha,alpha'-Trehalose 6-phosphate <=> D-Glucose + D-Glucose 6-phosphate (R00837, EC 3.2.1.93). Catalysed by trehalose-6-phosphate hydrolase: HYU01_03420.
  D-Glucuronolactone <=> D-Glucarate. D-Glucuronolactone + NAD+ + 2 H2O <=> D-Glucarate + NADH + H+ (R02957, EC 1.2.1.3). Catalysed by aldehyde dehydrogenase (NAD+): HYU01_06610, HYU01_14035, HYU01_17660.
  O-Succinyl-L-homoserine <=> 2-Oxobutanoate. O-Succinyl-L-homoserine + H2O <=> 2-Oxobutanoate + Succinate + Ammonia (R00999, EC 2.5.1.48). Catalysed by cystathionine gamma-synthase: HYU01_21855.
  O-Succinyl-L-homoserine <=> L-Homocysteine. O-Succinyl-L-homoserine + Hydrogen sulfide <=> L-Homocysteine + Succinate (R01288, EC 2.5.1.48). Catalysed by cystathionine gamma-synthase: HYU01_21855.
  Indole-3-acetaldehyde <=> Indole-3-acetate. Indole-3-acetaldehyde + NAD+ + H2O <=> Indole-3-acetate + NADH + H+ (R02678, EC 1.2.1.3). Catalysed by aldehyde dehydrogenase (NAD+): HYU01_06610, HYU01_14035, HYU01_17660.
  (Indol-3-yl)acetamide <=> Indole-3-acetate. (Indol-3-yl)acetamide + H2O <=> Indole-3-acetate + Ammonia (R03096, EC 3.5.1.4). Catalysed by amidase: HYU01_09635, HYU01_10365, HYU01_12880.
  L-Formylkynurenine <=> Formylanthranilate. L-Formylkynurenine + H2O <=> Formylanthranilate + L-Alanine (R03936, EC 3.7.1.3). Catalysed by kynureninase: HYU01_13655.
  Formylanthranilate <=> Anthranilate. Formylanthranilate + H2O <=> Formate + Anthranilate (R00988, EC 3.5.1.9). Catalysed by arylformamidase: HYU01_13650.
  Anthranilate <=> L-Kynurenine. L-Kynurenine + H2O <=> Anthranilate + L-Alanine (R00987, EC 3.7.1.3). Catalysed by kynureninase: HYU01_13655.
  3-Hydroxyanthranilate <=> Cinnavalininate. 2 3-Hydroxyanthranilate + 4 Oxygen <=> Cinnavalininate + 2 Superoxide + 2 Hydrogen peroxide + 2 H+ (R02670, EC 1.11.1.6). Catalysed by catalase: HYU01_04570, HYU01_06010, HYU01_14970, HYU01_15585.
  Nicotinate D-ribonucleotide <=> Nicotinate. Nicotinate D-ribonucleotide + Diphosphate + ADP + Orthophosphate <=> Nicotinate + 5-Phospho-alpha-D-ribose 1-diphosphate + ATP + H2O + H+ (R01724, EC 6.3.4.21). Catalysed by nicotinate phosphoribosyltransferase: HYU01_03250, HYU01_24065.
  Nicotinate D-ribonucleotide <=> Nicotinate D-ribonucleoside. Nicotinate D-ribonucleotide + H2O <=> Nicotinate D-ribonucleoside + Orthophosphate (R03346, EC 3.1.3.5). Catalysed by 5'-nucleotidase: HYU01_21110, HYU01_25485; 5'-nucleotidase / UDP-sugar diphosphatase: HYU01_15580.
  Nicotinate D-ribonucleoside <=> Nicotinate. Nicotinate D-ribonucleoside + Orthophosphate <=> Nicotinate + alpha-D-Ribose 1-phosphate + H+ (R02295, EC 2.4.2.1). Catalysed by purine-nucleoside phosphorylase: HYU01_21040; purine-nucleoside phosphorylase: HYU01_07520.
  NAD+ <=> NADP+. ATP + NAD+ <=> ADP + NADP+ (R00104, EC 2.7.1.23). Catalysed by NAD+ kinase: ppnK (HYU01_06235), ppnK (HYU01_23845).
  NAD+ <=> Nicotinamide. NAD+ + Histone N6-acetyl-L-lysine + H2O <=> Nicotinamide + Histone-L-lysine + O-Acetyl-ADP-ribose + H+ (R10633, EC 2.3.1.286). Catalysed by NAD-dependent protein deacetylase/lipoamidase: HYU01_15245.
  NAD+ <=> Nicotinamide. NAD+ + Protein N6-acetyl-L-lysine + H2O <=> Nicotinamide + Protein lysine + O-Acetyl-ADP-ribose + H+ (R10634, EC 2.3.1.286). Catalysed by NAD-dependent protein deacetylase/lipoamidase: HYU01_15245.
  dGDP <=> dGTP. dGTP + Pyruvate <=> dGDP + Phosphoenolpyruvate (R01858, EC 2.7.1.40). Catalysed by pyruvate kinase: HYU01_16590, HYU01_23605.
  dGDP <=> dGMP. ATP + dGMP <=> ADP + dGDP (R02090, EC 2.7.4.8). Catalysed by guanylate kinase: HYU01_19600.
  dCDP <=> dCMP. ATP + dCMP <=> ADP + dCDP (R01665, EC 2.7.4.25). Catalysed by CMP/dCMP kinase: HYU01_07695.
  4-Methyl-2-oxopentanoate <=> L-Leucine. L-Leucine + H2O + NAD+ <=> 4-Methyl-2-oxopentanoate + Ammonia + NADH + H+ (R01088, EC 1.4.1.9). Catalysed by leucine dehydrogenase: HYU01_21415.
  Links Enzyme N6-(lipoyl)lysine + 4-Methyl-2-oxopentanoate and [Dihydrolipoyllysine-residue (2-methylpropanoyl)transferase] S-(3-methylbutanoyl)dihydrolipoyllysine. 4-Methyl-2-oxopentanoate + Enzyme N6-(lipoyl)lysine <=> [Dihydrolipoyllysine-residue (2-methylpropanoyl)transferase] S-(3-methylbutanoyl)dihydrolipoyllysine + CO2 (R01702, EC 1.2.4.4). Catalysed by 2-oxoisovalerate dehydrogenase E1 component subunit alpha: HYU01_21400; 2-oxoisovalerate dehydrogenase E1 component subunit beta: HYU01_21395.
  L-Alanine <=> Pyruvate. L-Alanine + NAD+ + H2O <=> Pyruvate + Ammonia + NADH + H+ (R00396, EC 1.4.1.1). Catalysed by alanine dehydrogenase: HYU01_03230, HYU01_23745.
  L-Alanine <=> D-Alanine (R00401, EC 5.1.1.1). Catalysed by alanine racemase: HYU01_01340, HYU01_10400.
  2,3-Dihydroxytoluene <=> 2-Hydroxy-6-keto-2,4-heptadienoate. 2,3-Dihydroxytoluene + Oxygen <=> 2-Hydroxy-6-keto-2,4-heptadienoate (R04089, EC 1.13.11.2). Catalysed by catechol 2,3-dioxygenase: HYU01_17550, HYU01_22375.
  Formate <=> CO2. Formate + NAD+ <=> H+ + CO2 + NADH (R00519, EC 1.17.1.9). Catalysed by formate dehydrogenase major subunit: HYU01_03210, HYU01_17755.
  N(omega)-Hydroxyarginine <=> Nitric oxide. 2 N(omega)-Hydroxyarginine + Reduced flavodoxin + 2 Oxygen <=> 2 L-Citrulline + 2 Nitric oxide + Oxidized flavodoxin + 2 H2O (R11713, EC 1.14.14.47). Catalysed by nitric-oxide synthase, bacterial: HYU01_27800.
  4-Guanidinobutanamide <=> 4-Guanidinobutanoate. 4-Guanidinobutanamide + H2O <=> 4-Guanidinobutanoate + Ammonia (R03180, EC 3.5.1.4). Catalysed by amidase: HYU01_09635, HYU01_10365, HYU01_12880.
  L-Arginine <=> D-Arginine (R00567, EC 5.1.1.10). Catalysed by amino-acid racemase: HYU01_11085, HYU01_24385.
  D-Arginine <=> 5-Guanidino-2-oxopentanoate. D-Arginine + 2-Oxo acid <=> 5-Guanidino-2-oxopentanoate + D-Amino acid (R02924, EC 2.6.1.21). Catalysed by D-alanine transaminase: HYU01_11245, HYU01_26715.
  L-Arginine <=> N(omega)-Hydroxyarginine. 2 L-Arginine + 2 Reduced flavodoxin + 2 Oxygen <=> 2 N(omega)-Hydroxyarginine + 2 Oxidized flavodoxin + 2 H2O (R11712, EC 1.14.14.47). Catalysed by nitric-oxide synthase, bacterial: HYU01_27800.
  L-Citrulline <=> L-Arginine. 2 L-Arginine + 3 Reduced flavodoxin + 4 Oxygen <=> 2 L-Citrulline + 2 Nitric oxide + 3 Oxidized flavodoxin + 4 H2O (R11711, EC 1.14.14.47). Catalysed by nitric-oxide synthase, bacterial: HYU01_27800.
  Indole <=> L-Tryptophan. L-Serine + Indole <=> L-Tryptophan + H2O (R00674, EC 4.2.1.20). Catalysed by tryptophan synthase alpha chain: HYU01_06430; tryptophan synthase beta chain: HYU01_06425.
  Pyridoxamine phosphate <=> Pyridoxamine. ATP + Pyridoxamine <=> ADP + Pyridoxamine phosphate (R02493, EC 2.7.1.35). Catalysed by pyridoxine kinase: HYU01_27645.
  D-Glucono-1,5-lactone <=> beta-D-Glucose. beta-D-Glucose + NAD+ <=> D-Glucono-1,5-lactone + NADH + H+ (R01520, EC 1.1.1.47). Catalysed by glucose 1-dehydrogenase: HYU01_24200.
  D-Glucono-1,5-lactone <=> beta-D-Glucose. beta-D-Glucose + NADP+ <=> D-Glucono-1,5-lactone + NADPH + H+ (R01521, EC 1.1.1.47). Catalysed by glucose 1-dehydrogenase: HYU01_24200.
  D-Gluconic acid <=> 6-Phospho-D-gluconate. ATP + D-Gluconic acid <=> ADP + 6-Phospho-D-gluconate (R01737, EC 2.7.1.12). Catalysed by gluconokinase: HYU01_00925, HYU01_16805.
  O-Phospho-L-serine <=> L-Cysteine. O-Phospho-L-serine + Hydrogen sulfide <=> L-Cysteine + Orthophosphate (R07274, EC 2.5.1.47). Catalysed by cysteine synthase: HYU01_00385.
  Thiamine <=> 5-(2-Hydroxyethyl)-4-methylthiazole + 4-Amino-5-hydroxymethyl-2-methylpyrimidine. Thiamine + H2O <=> 4-Amino-5-hydroxymethyl-2-methylpyrimidine + 5-(2-Hydroxyethyl)-4-methylthiazole + H+ (R02133, EC 3.5.99.2). Catalysed by thiaminase (transcriptional activator TenA): HYU01_03995, HYU01_12955.
  N-Formyl-4-amino-5-aminomethyl-2-methylpyrimidine <=> 4-Amino-5-aminomethyl-2-methylpyrimidine. N-Formyl-4-amino-5-aminomethyl-2-methylpyrimidine + H2O <=> 4-Amino-5-aminomethyl-2-methylpyrimidine + Formate (R11313, EC 3.5.1.-). Catalysed by formylaminopyrimidine deformylase: HYU01_02635.
  4-Amino-5-aminomethyl-2-methylpyrimidine <=> 4-Amino-5-hydroxymethyl-2-methylpyrimidine. 4-Amino-5-aminomethyl-2-methylpyrimidine + H2O <=> 4-Amino-5-hydroxymethyl-2-methylpyrimidine + Ammonia (R09993, EC 3.5.99.2). Catalysed by thiaminase (transcriptional activator TenA): HYU01_03995, HYU01_12955.
  Tryptamine <=> Indole-3-acetaldehyde. Tryptamine + H2O + Oxygen <=> Indole-3-acetaldehyde + Ammonia + Hydrogen peroxide (R02173, EC 1.4.3.4). Catalysed by monoamine oxidase: HYU01_09650, HYU01_10105.
  Thymine <=> Thymidine. Thymidine + Orthophosphate <=> Thymine + 2-Deoxy-D-ribose 1-phosphate (R01570, EC 2.4.2.2). Catalysed by pyrimidine-nucleoside phosphorylase: deoA.
  Thymidine <=> dTMP. ATP + Thymidine <=> ADP + dTMP (R01567, EC 2.7.1.21). Catalysed by thymidine kinase: HYU01_27220.
  dTTP <=> dTMP. dTTP + H2O <=> dTMP + Diphosphate (R11323, EC 3.6.1.-). Catalysed by nucleoside triphosphate pyrophosphatase: HYU01_22855.
  Thymidine <=> dTMP. dTMP + H2O <=> Thymidine + Orthophosphate (R01569, EC 3.1.3.5). Catalysed by 5'-nucleotidase: HYU01_21110, HYU01_25485; 5'-nucleotidase / UDP-sugar diphosphatase: HYU01_15580.
  7,8-Diaminononanoate <=> 8-Amino-7-(carboxyamino)nonanoate. 7,8-Diaminononanoate + CO2 <=> 8-Amino-7-(carboxyamino)nonanoate (R12933, EC 6.3.3.3). Catalysed by dethiobiotin synthetase: HYU01_21200.
  3-Hydroxypimeloyl-CoA <=> 3-Oxopimeloyl-CoA. 3-Hydroxypimeloyl-CoA + NAD+ <=> 3-Oxopimeloyl-CoA + NADH + H+ (R05305, EC 1.1.1.35). Catalysed by 3-hydroxyacyl-CoA dehydrogenase: HYU01_25670.
  3-Oxopimeloyl-CoA <=> Glutaryl-CoA. 3-Oxopimeloyl-CoA + CoA <=> Glutaryl-CoA + Acetyl-CoA (R05586, EC 2.3.1.16). Catalysed by acetyl-CoA acyltransferase: HYU01_25665.
  Biotin <=> Biotinyl-5'-AMP. ATP + Biotin <=> Diphosphate + Biotinyl-5'-AMP (R01074, EC 6.3.4.15). Catalysed by BirA family transcriptional regulator, biotin operon repressor / biotin---[acetyl-CoA-carboxylase] ligase: HYU01_07895.
  Biotinyl-5'-AMP <=> Holo-[carboxylase]. Biotinyl-5'-AMP + Apo-[carboxylase] <=> AMP + Holo-[carboxylase] (R05145, EC 6.3.4.15). Catalysed by BirA family transcriptional regulator, biotin operon repressor / biotin---[acetyl-CoA-carboxylase] ligase: HYU01_07895.
  HCO3- <=> CO2. HCO3- + H+ <=> CO2 + H2O (R10092, EC 4.2.1.1). Catalysed by carbonic anhydrase: HYU01_24580.
  Starch <=> Dextrin. Starch <=> Dextrin + Maltose (R02112, EC 3.2.1.133). Catalysed by cyclomaltodextrinase / maltogenic alpha-amylase / neopullulanase: HYU01_20670.
  Cyclomaltodextrin <=> Maltodextrin. Cyclomaltodextrin + H2O <=> Maltodextrin (R03122, EC 3.2.1.54). Catalysed by cyclomaltodextrinase / maltogenic alpha-amylase / neopullulanase: HYU01_20670.
  Maltodextrin <=> Maltose. Maltodextrin + H2O <=> Maltose (R11262, EC 3.2.1.133). Catalysed by cyclomaltodextrinase / maltogenic alpha-amylase / neopullulanase: HYU01_20670.
  Maltose <=> D-Glucose. Maltose + H2O <=> 2 D-Glucose (R00028, EC 3.2.1.20). Catalysed by alpha-glucosidase: HYU01_02010.
  S-Adenosyl-L-homocysteine <=> S-Inosyl-L-homocysteine. S-Adenosyl-L-homocysteine + H2O <=> S-Inosyl-L-homocysteine + Ammonia (R00193, EC 3.5.4.28). Catalysed by 5-methylthioadenosine/S-adenosylhomocysteine deaminase: HYU01_09370.
  Tetrahydrobiopterin <=> 4a-Hydroxytetrahydrobiopterin. L-Phenylalanine + Tetrahydrobiopterin + Oxygen <=> L-Tyrosine + 4a-Hydroxytetrahydrobiopterin (R07211, EC 1.14.16.1). Catalysed by phenylalanine-4-hydroxylase: HYU01_22365.
  4a-Hydroxytetrahydrobiopterin <=> Dihydrobiopterin. 4a-Hydroxytetrahydrobiopterin <=> Dihydrobiopterin + H2O (R04734, EC 4.2.1.96). Catalysed by 4a-hydroxytetrahydrobiopterin dehydratase: HYU01_22370.
  Tetrahydrobiopterin <=> 7,8-Dihydrobiopterin. Tetrahydrobiopterin + NADP+ <=> 7,8-Dihydrobiopterin + NADPH + H+ (R11765, EC 1.5.1.3). Catalysed by dihydrofolate reductase: HYU01_11160.
  Tyramine <=> 4-Hydroxyphenylacetaldehyde. Tyramine + H2O + Oxygen <=> 4-Hydroxyphenylacetaldehyde + Ammonia + Hydrogen peroxide (R02382, EC 1.4.3.4). Catalysed by monoamine oxidase: HYU01_09650, HYU01_10105.
  N-Acylsphingosine <=> Sphingomyelin. Sphingomyelin + H2O <=> N-Acylsphingosine + Choline phosphate (R02541, EC 3.1.4.12). Catalysed by sphingomyelin phosphodiesterase: HYU01_03650.
  Reduced FMN <=> FMN. Reduced FMN + NADP+ <=> FMN + NADPH + H+ (R05706, EC 1.5.1.38). Catalysed by FMN reductase (NADPH): HYU01_08315.
  S-(Hydroxymethyl)glutathione <=> S-Formylglutathione. S-(Hydroxymethyl)glutathione + NAD+ <=> S-Formylglutathione + NADH + H+ (R06983, EC 1.1.1.284). Catalysed by S-(hydroxymethyl)glutathione dehydrogenase / alcohol dehydrogenase: HYU01_15435.
  Molybdoenzyme molybdenum cofactor <=> Guanylyl molybdenum cofactor. Molybdoenzyme molybdenum cofactor + GTP <=> Guanylyl molybdenum cofactor + Diphosphate (R11581, EC 2.7.7.77). Catalysed by molybdenum cofactor guanylyltransferase: HYU01_24425.
  Dopamine <=> 3,4-Dihydroxyphenylacetaldehyde. Dopamine + H2O + Oxygen <=> 3,4-Dihydroxyphenylacetaldehyde + Ammonia + Hydrogen peroxide (R04300, EC 1.4.3.4). Catalysed by monoamine oxidase: HYU01_09650, HYU01_10105.
  3-Methoxytyramine <=> 3-Methoxy-4-hydroxyphenylacetaldehyde. 3-Methoxytyramine + H2O + Oxygen <=> 3-Methoxy-4-hydroxyphenylacetaldehyde + Hydrogen peroxide + Ammonia (R04890, EC 1.4.3.4). Catalysed by monoamine oxidase: HYU01_09650, HYU01_10105.
  5-Oxoproline <=> L-Glutamate. ATP + 5-Oxoproline + 2 H2O <=> ADP + Orthophosphate + L-Glutamate (R00251, EC 3.5.2.9). Catalysed by 5-oxoprolinase (ATP-hydrolysing) subunit A: HYU01_15270.
  Propanoate <=> Propanoyl-CoA. ATP + Propanoate + CoA <=> AMP + Diphosphate + Propanoyl-CoA (R00925, EC 6.2.1.1). Catalysed by acetyl-CoA synthetase: HYU01_12670, HYU01_23860, HYU01_23945.
  Propanoate <=> Propanoyl phosphate. ATP + Propanoate <=> ADP + Propanoyl phosphate (R01353, EC 2.7.2.1). Catalysed by acetate kinase: HYU01_23820.
  D-Tagatose 6-phosphate <=> D-Tagatose 1,6-bisphosphate. D-Tagatose 6-phosphate + ATP <=> D-Tagatose 1,6-bisphosphate + ADP (R03236, EC 2.7.1.11). Catalysed by 6-phosphofructokinase 1: HYU01_23610.
  D-Tagatose 6-phosphate <=> D-Tagatose 1,6-bisphosphate. CTP + D-Tagatose 6-phosphate <=> CDP + D-Tagatose 1,6-bisphosphate (R03237, EC 2.7.1.11). Catalysed by 6-phosphofructokinase 1: HYU01_23610.
  D-Tagatose 6-phosphate <=> D-Tagatose 1,6-bisphosphate. UTP + D-Tagatose 6-phosphate <=> UDP + D-Tagatose 1,6-bisphosphate (R03238, EC 2.7.1.11). Catalysed by 6-phosphofructokinase 1: HYU01_23610.
  D-Tagatose 6-phosphate <=> D-Tagatose 1,6-bisphosphate. ITP + D-Tagatose 6-phosphate <=> IDP + D-Tagatose 1,6-bisphosphate (R03239, EC 2.7.1.11). Catalysed by 6-phosphofructokinase 1: HYU01_23610.
  myo-Inositol 4-phosphate <=> myo-Inositol. myo-Inositol 4-phosphate + H2O <=> myo-Inositol + Orthophosphate (R01186, EC 3.1.3.25). Catalysed by myo-inositol-1(or 4)-monophosphatase: HYU01_20390.
  4-Aminobutyraldehyde <=> 4-Aminobutanoate. 4-Aminobutyraldehyde + NADP+ + H2O <=> 4-Aminobutanoate + NADPH + H+ (R01986, EC 1.2.1.3). Catalysed by aldehyde dehydrogenase (NAD+): HYU01_06610, HYU01_14035, HYU01_17660.
  4-Aminobutyraldehyde <=> 4-Aminobutanoate. 4-Aminobutyraldehyde + NAD+ + H2O <=> 4-Aminobutanoate + NADH + H+ (R02549, EC 1.2.1.3). Catalysed by aldehyde dehydrogenase (NAD+): HYU01_06610, HYU01_14035, HYU01_17660.
  Putrescine <=> N-Acetylputrescine. Acetyl-CoA + Putrescine <=> CoA + N-Acetylputrescine (R01154, EC 2.3.1.57). Catalysed by diamine N-acetyltransferase: HYU01_10125, HYU01_13280, HYU01_16190, HYU01_26020.
  5-Hydroxy-N-formylkynurenine <=> 5-Hydroxykynurenine. 5-Hydroxy-N-formylkynurenine + H2O <=> 5-Hydroxykynurenine + Formate (R04911, EC 3.5.1.9). Catalysed by arylformamidase: HYU01_13650.
  L-Noradrenaline <=> 3,4-Dihydroxymandelaldehyde. L-Noradrenaline + H2O + Oxygen <=> 3,4-Dihydroxymandelaldehyde + Ammonia + Hydrogen peroxide (R02532, EC 1.4.3.4). Catalysed by monoamine oxidase: HYU01_09650, HYU01_10105.
  3,4-Dihydroxymandelaldehyde <=> L-Adrenaline. L-Adrenaline + H2O + Oxygen <=> 3,4-Dihydroxymandelaldehyde + Methylamine + Hydrogen peroxide (R02919, EC 1.4.3.4). Catalysed by monoamine oxidase: HYU01_09650, HYU01_10105.
  L-Metanephrine <=> 3-Methoxy-4-hydroxyphenylglycolaldehyde. L-Metanephrine + H2O + Oxygen <=> 3-Methoxy-4-hydroxyphenylglycolaldehyde + Hydrogen peroxide + Methylamine (R04894, EC 1.4.3.4). Catalysed by monoamine oxidase: HYU01_09650, HYU01_10105.
  3,4-Dihydroxymandelaldehyde <=> 3,4-Dihydroxyphenylethyleneglycol. 3,4-Dihydroxyphenylethyleneglycol + NAD+ <=> 3,4-Dihydroxymandelaldehyde + NADH + H+ (R04880, EC 1.1.1.1). Catalysed by alcohol dehydrogenase: HYU01_11080, HYU01_12840, HYU01_17450; S-(hydroxymethyl)glutathione dehydrogenase / alcohol dehydrogenase: HYU01_15435; acetaldehyde dehydrogenase / alcohol dehydrogenase: HYU01_22430; alcohol dehydrogenase, propanol-preferring: adhP.
  L-Normetanephrine <=> 3-Methoxy-4-hydroxyphenylglycolaldehyde. L-Normetanephrine + H2O + Oxygen <=> 3-Methoxy-4-hydroxyphenylglycolaldehyde + Ammonia + Hydrogen peroxide (R04893, EC 1.4.3.4). Catalysed by monoamine oxidase: HYU01_09650, HYU01_10105.
  L-Glutamate 5-semialdehyde <=> L-Glutamate. L-Glutamate 5-semialdehyde + NAD+ + H2O <=> L-Glutamate + NADH + H+ (R00245, EC 1.2.1.88). Catalysed by 1-pyrroline-5-carboxylate dehydrogenase: HYU01_01680.
  3'-Phosphoadenylyl sulfate <=> Adenylyl sulfate. 3'-Phosphoadenylyl sulfate + H2O <=> Adenylyl sulfate + Orthophosphate (R00508, EC 3.1.3.7). Catalysed by bifunctional oligoribonuclease and PAP phosphatase NrnA: HYU01_23650.
  Raffinose <=> Melibiose. Raffinose + H2O <=> Melibiose + D-Fructose (R02410, EC 3.2.1.26). Catalysed by beta-fructofuranosidase: HYU01_04135.
  Stachyose <=> D-Gal alpha 1->6D-Gal alpha 1->6D-Glucose. Stachyose + H2O <=> D-Gal alpha 1->6D-Gal alpha 1->6D-Glucose + D-Fructose (R03635, EC 3.2.1.26). Catalysed by beta-fructofuranosidase: HYU01_04135.
  sn-Glycerol 3-phosphate <=> Glycerone phosphate. sn-Glycerol 3-phosphate + NAD+ <=> Glycerone phosphate + NADH + H+ (R00842, EC 1.1.1.94). Catalysed by glycerol-3-phosphate dehydrogenase (NAD(P)+): HYU01_07735.
  sn-Glycerol 3-phosphate <=> Glycerone phosphate. sn-Glycerol 3-phosphate + NADP+ <=> Glycerone phosphate + NADPH + H+ (R00844, EC 1.1.1.94). Catalysed by glycerol-3-phosphate dehydrogenase (NAD(P)+): HYU01_07735.
  sn-Glycerol 3-phosphate <=> Glycerol. ATP + Glycerol <=> ADP + sn-Glycerol 3-phosphate (R00847, EC 2.7.1.30). Catalysed by glycerol kinase: glpK (HYU01_05425).
  sn-Glycerol 3-phosphate <=> Glycerone phosphate. sn-Glycerol 3-phosphate + FAD <=> Glycerone phosphate + FADH2 (R00848, EC 1.1.5.3). Catalysed by glycerol-3-phosphate dehydrogenase: HYU01_05430.
  sn-Glycerol 3-phosphate <=> 1-Acyl-sn-glycerol 3-phosphate. Acyl phosphate + sn-Glycerol 3-phosphate <=> 1-Acyl-sn-glycerol 3-phosphate + Orthophosphate (R12241, EC 2.3.1.275). Catalysed by acyl phosphate:glycerol-3-phosphate acyltransferase: HYU01_16550, HYU01_17905.
  1,2-Diacyl-sn-glycerol <=> Phosphatidate. ATP + 1,2-Diacyl-sn-glycerol <=> ADP + Phosphatidate (R02240, EC 2.7.1.107). Catalysed by diacylglycerol kinase (ATP): HYU01_01745.
  1,2-Diacyl-sn-glycerol <=> 3-D-Glucosyl-1,2-diacylglycerol. UDP-glucose + 1,2-Diacyl-sn-glycerol <=> UDP + 3-D-Glucosyl-1,2-diacylglycerol (R02689, EC 2.4.1.315). Catalysed by processive 1,2-diacylglycerol beta-glucosyltransferase: HYU01_02720.
  3-D-Glucosyl-1,2-diacylglycerol <=> Diglucosyldiacylglycerol. 3-D-Glucosyl-1,2-diacylglycerol + UDP-glucose <=> Diglucosyldiacylglycerol + UDP (R04377, EC 2.4.1.315). Catalysed by processive 1,2-diacylglycerol beta-glucosyltransferase: HYU01_02720.
  Diglucosyldiacylglycerol <=> Glycerophosphoglycoglycerolipid. Phosphatidylglycerol + Diglucosyldiacylglycerol <=> 1,2-Diacyl-sn-glycerol + Glycerophosphoglycoglycerolipid (R05081, EC 2.7.8.20). Catalysed by lipoteichoic acid synthase: HYU01_07285, HYU01_14590, HYU01_26705.
  alpha-Kojibiosyldiacylglycerol <=> Glycerophosphoglycoglycerolipid. Phosphatidylglycerol + alpha-Kojibiosyldiacylglycerol <=> 1,2-Diacyl-sn-glycerol + Glycerophosphoglycoglycerolipid (R10849, EC 2.7.8.20). Catalysed by lipoteichoic acid synthase: HYU01_07285, HYU01_14590, HYU01_26705.
  N-Acetyl-D-glucosamine 6-phosphate <=> D-Glucosamine 6-phosphate. N-Acetyl-D-glucosamine 6-phosphate + H2O <=> D-Glucosamine 6-phosphate + Acetate (R02059, EC 3.5.1.25). Catalysed by N-acetylglucosamine-6-phosphate deacetylase: HYU01_20880.
  N-Acetyl-D-glucosamine 6-phosphate <=> N-Acetylmuramic acid 6-phosphate. (R)-Lactate + N-Acetyl-D-glucosamine 6-phosphate <=> N-Acetylmuramic acid 6-phosphate + H2O (R08555, EC 4.2.1.126). Catalysed by N-acetylmuramic acid 6-phosphate etherase: murQ (HYU01_04470).
  3-(Methylthio)propanoate <=> 1,2-Dihydroxy-5-(methylthio)pent-1-en-3-one. 1,2-Dihydroxy-5-(methylthio)pent-1-en-3-one + Oxygen <=> 3-(Methylthio)propanoate + Formate + CO (R07363, EC 1.13.11.53). Catalysed by 1,2-dihydroxy-3-keto-5-methylthiopentene dioxygenase: HYU01_20805.
  CDP-diacylglycerol <=> Phosphatidylglycerophosphate. CDP-diacylglycerol + sn-Glycerol 3-phosphate <=> CMP + Phosphatidylglycerophosphate (R01801, EC 2.7.8.5). Catalysed by CDP-diacylglycerol---glycerol-3-phosphate 3-phosphatidyltransferase: HYU01_19145.
  Cardiolipin <=> Phosphatidylglycerol. 2 Phosphatidylglycerol <=> Cardiolipin + Glycerol (R07390, EC 2.7.8.-). Catalysed by cardiolipin synthase A/B: HYU01_03385, HYU01_06190, HYU01_09020, HYU01_10285, HYU01_27305.
  D-Glucose 6-phosphate <=> D-Glucose. ATP + D-Glucose <=> ADP + D-Glucose 6-phosphate (R00299, EC 2.7.1.2). Catalysed by glucokinase: HYU01_21895.
  D-Glucose 6-phosphate <=> D-Fructose 6-phosphate (R00771, EC 5.3.1.9). Catalysed by glucose-6-phosphate isomerase: HYU01_25100.
  D-Ornithine <=> 5-Amino-2-oxopentanoic acid. D-Ornithine + 2-Oxo acid <=> 5-Amino-2-oxopentanoic acid + D-Amino acid (R02459, EC 2.6.1.21). Catalysed by D-alanine transaminase: HYU01_11245, HYU01_26715.
  Glutathione <=> Cys-Gly. Glutathione + H2O <=> Cys-Gly + L-Glutamate (R00494, EC 3.4.19.13). Catalysed by gamma-glutamyltranspeptidase / glutathione hydrolase: HYU01_29295.
  Cys-Gly <=> Glycine + L-Cysteine. Cys-Gly + H2O <=> L-Cysteine + Glycine (R00899, EC 3.4.11.1, 3.4.13.-). Catalysed by leucyl aminopeptidase: HYU01_25220; dipeptidase D: HYU01_12405.
  Glutathione <=> (5-L-Glutamyl)-L-amino acid. Glutathione + L-Amino acid <=> Cys-Gly + (5-L-Glutamyl)-L-amino acid (R01262, EC 2.3.2.2). Catalysed by gamma-glutamyltranspeptidase / glutathione hydrolase: HYU01_29295.
  R-S-Glutathione <=> R-S-Cysteinylglycine. R-S-Glutathione + H2O <=> R-S-Cysteinylglycine + L-Glutamate (R03916, EC 2.3.2.2). Catalysed by gamma-glutamyltranspeptidase / glutathione hydrolase: HYU01_29295.
  R-S-Cysteinylglycine <=> S-Substituted L-cysteine. R-S-Cysteinylglycine + H2O <=> S-Substituted L-cysteine + Glycine (R04951, EC 3.4.11.1, 3.4.13.-). Catalysed by leucyl aminopeptidase: HYU01_25220; dipeptidase D: HYU01_12405.
  Glutathione disulfide <=> Glutathione. Hydrogen peroxide + 2 Glutathione <=> Glutathione disulfide + 2 H2O (R00274, EC 1.11.1.9). Catalysed by glutathione peroxidase: HYU01_10600.
